Pathway: Nucleotide metabolism - Mycolicibacterium smegmatis INHR2
KEGG pathway msh01232
Organism: Mycolicibacterium smegmatis INHR2 (Prokaryotes > Bacteria > Actinomycetota > Mycolicibacterium)
Genes are placed on KEGG's reference pathway by orthology. The organism may not use every step.
Class: Pathway map

[Deoxyribonucleotide biosynthesis, ADP/GDP/CDP/UDP => dATP/dGTP/dCTP/dUTP (module M00053, complete in this genome)]
1) ADP => dADP. dADP + Thioredoxin disulfide + H2O <=> Thioredoxin + ADP (R02017, EC 1.17.4.1). Catalysed by ribonucleoside-diphosphate reductase alpha chain: LI98_05050, LI98_11440; ribonucleoside-diphosphate reductase beta chain: LI98_01790, LI98_05125, LI98_11505.
2) dADP <=> dATP. ATP + dADP <=> ADP + dATP (R01137, EC 2.7.4.6). Catalysed by nucleoside-diphosphate kinase: LI98_22895.
3) New starting compound: GDP => dGDP. dGDP + Thioredoxin disulfide + H2O <=> GDP + Thioredoxin (R02019, EC 1.17.4.1). Catalysed by ribonucleoside-diphosphate reductase alpha chain: LI98_05050, LI98_11440; ribonucleoside-diphosphate reductase beta chain: LI98_01790, LI98_05125, LI98_11505.
4) dGDP <=> dGTP. ATP + dGDP <=> ADP + dGTP (R01857, EC 2.7.4.6). Catalysed by nucleoside-diphosphate kinase: LI98_22895.
5) New starting compound: CDP => dCDP. dCDP + Thioredoxin disulfide + H2O <=> Thioredoxin + CDP (R02024, EC 1.17.4.1). Catalysed by ribonucleoside-diphosphate reductase alpha chain: LI98_05050, LI98_11440; ribonucleoside-diphosphate reductase beta chain: LI98_01790, LI98_05125, LI98_11505.
6) dCDP <=> dCTP. ATP + dCDP <=> ADP + dCTP (R02326, EC 2.7.4.6). Catalysed by nucleoside-diphosphate kinase: LI98_22895.
7) New starting compound: UDP <=> dUDP. dUDP + Thioredoxin disulfide + H2O <=> Thioredoxin + UDP (R02018, EC 1.17.4.1). Catalysed by ribonucleoside-diphosphate reductase alpha chain: LI98_05050, LI98_11440; ribonucleoside-diphosphate reductase beta chain: LI98_01790, LI98_05125, LI98_11505.
8) dUDP <=> dUTP. ATP + dUDP <=> ADP + dUTP (R02331, EC 2.7.4.6). Catalysed by nucleoside-diphosphate kinase: LI98_22895.

[Pyrimidine deoxyribonucleotide biosynthesis, UDP => dTTP (module M00938, complete in this genome)]
1) UDP <=> dUDP. Reaction R02018 (LI98_05050, LI98_11440, LI98_01790, LI98_05125, LI98_11505), as in step 7 of module M00053.
2) dUDP <=> dUTP. Reaction R02331 (LI98_22895), as in step 8 of module M00053.
3) dUTP => dUMP. dUTP + H2O <=> dUMP + Diphosphate (R02100, EC 3.6.1.23). Catalysed by dUTP diphosphatase: LI98_13755.
4) dUMP => dTMP. dUMP + 5,10-Methylenetetrahydrofolate <=> Dihydrofolate + dTMP (R02101, EC 2.1.1.45). Catalysed by thymidylate synthase: LI98_13295. Alternatively: 5,10-Methylenetetrahydrofolate + dUMP + NADPH + H+ <=> Tetrahydrofolate + dTMP + NADP+ (R06613, EC 2.1.1.148). Catalysed by thymidylate synthase (FAD): thyX (LI98_13360).
5) dTMP => dTDP. ATP + dTMP <=> ADP + dTDP (R02094, EC 2.7.4.9). Catalysed by dTMP kinase: LI98_09350.
6) dTDP <=> dTTP. ATP + dTDP <=> ADP + dTTP (R02093, EC 2.7.4.6). Catalysed by nucleoside-diphosphate kinase: LI98_22895.

[Guanine ribonucleotide biosynthesis, IMP => GDP,GTP (module M00050, complete in this genome)]
1) IMP => Xanthosine 5'-phosphate. IMP + NAD+ + H2O <=> Xanthosine 5'-phosphate + NADH + H+ (R01130, EC 1.1.1.205). Catalysed by IMP dehydrogenase: LI98_08000, LI98_08005.
2) Xanthosine 5'-phosphate => GMP. ATP + Xanthosine 5'-phosphate + Ammonia <=> AMP + Diphosphate + GMP (R01230, EC 6.3.5.2). Catalysed by GMP synthase (glutamine-hydrolysing): LI98_08040. Alternatively: ATP + Xanthosine 5'-phosphate + L-Glutamine + H2O <=> AMP + Diphosphate + GMP + L-Glutamate (R01231, EC 6.3.5.2). Catalysed by GMP synthase (glutamine-hydrolysing): LI98_08040.
3) GMP <=> GDP. ATP + GMP <=> ADP + GDP (R00332, EC 2.7.4.8). Catalysed by guanylate kinase: LI98_15190.
4) GDP <=> GTP. ATP + GDP <=> ADP + GTP (R00330, EC 2.7.4.6). Catalysed by nucleoside-diphosphate kinase: LI98_22895.

[Pyrimidine ribonucleotide biosynthesis, UMP => UDP/UTP,CDP/CTP (module M00052, complete in this genome)]
1) UMP <=> UDP. ATP + UMP <=> ADP + UDP (R00158, EC 2.7.4.22). Catalysed by uridylate kinase: pyrH (LI98_12650).
2) UDP <=> UTP. ATP + UDP <=> ADP + UTP (R00156, EC 2.7.4.6). Catalysed by nucleoside-diphosphate kinase: LI98_22895.
3) UTP => CTP. ATP + UTP + Ammonia <=> ADP + Orthophosphate + CTP (R00571, EC 6.3.4.2). Catalysed by CTP synthase: LI98_18620. Alternatively: ATP + UTP + L-Glutamine + H2O <=> ADP + Orthophosphate + CTP + L-Glutamate (R00573, EC 6.3.4.2). Catalysed by CTP synthase: LI98_18620.
4) CTP <=> CDP. ATP + CDP <=> ADP + CTP (R00570, EC 2.7.4.6). Catalysed by nucleoside-diphosphate kinase: LI98_22895.

[Adenine ribonucleotide degradation, AMP => Urate (module M00958, complete in this genome)]
1) AMP => IMP. Reaction R00181. No gene is listed for this step.
2) IMP => Inosine. IMP + H2O <=> Inosine + Orthophosphate (R01126, EC 3.1.3.5). Catalysed by 5'-nucleotidase: LI98_12200; 5'/3'-nucleotidase: LI98_33710.
3) From the substrate of step 1: AMP => Adenosine. AMP + H2O <=> Adenosine + Orthophosphate (R00183, EC 3.1.3.5). Catalysed by 5'-nucleotidase: LI98_12200; 5'/3'-nucleotidase: LI98_33710.
4) Adenosine => Inosine. Adenosine + H2O <=> Inosine + Ammonia (R01560, EC 3.5.4.4). Catalysed by adenosine deaminase: LI98_08370; purine-nucleoside/S-methyl-5'-thioadenosine phosphorylase / adenosine deaminase: LI98_20940.
5) Inosine <=> Hypoxanthine. Inosine + Orthophosphate <=> Hypoxanthine + alpha-D-Ribose 1-phosphate (R01863, EC 2.4.2.1). Catalysed by purine-nucleoside phosphorylase: LI98_08495; purine-nucleoside/S-methyl-5'-thioadenosine phosphorylase / adenosine deaminase: LI98_20940.
6) Hypoxanthine => Xanthine. Hypoxanthine + NAD+ + H2O <=> Xanthine + NADH + H+ (R01768, EC 1.17.1.4). Catalysed by xanthine dehydrogenase YagR molybdenum-binding subunit: LI98_03395, LI98_04325; xanthine dehydrogenase YagS FAD-binding subunit: LI98_03400, LI98_04330; xanthine dehydrogenase YagT iron-sulfur-binding subunit: LI98_03405, LI98_04335.
7) Xanthine => Urate. Xanthine + NAD+ + H2O <=> Urate + NADH + H+ (R02103, EC 1.17.1.4). Catalysed by xanthine dehydrogenase YagR molybdenum-binding subunit: LI98_03395, LI98_04325; xanthine dehydrogenase YagS FAD-binding subunit: LI98_03400, LI98_04330; xanthine dehydrogenase YagT iron-sulfur-binding subunit: LI98_03405, LI98_04335.

[Adenine ribonucleotide biosynthesis, IMP => ADP,ATP (module M00049, complete in this genome)]
1) IMP => N6-(1,2-Dicarboxyethyl)-AMP. GTP + IMP + L-Aspartate <=> GDP + Orthophosphate + N6-(1,2-Dicarboxyethyl)-AMP (R01135, EC 6.3.4.4). Catalysed by adenylosuccinate synthase: LI98_03770.
2) N6-(1,2-Dicarboxyethyl)-AMP => AMP. N6-(1,2-Dicarboxyethyl)-AMP <=> Fumarate + AMP (R01083, EC 4.3.2.2). Catalysed by adenylosuccinate lyase: LI98_28925.
3) AMP <=> ADP. ATP + AMP <=> 2 ADP (R00127, EC 2.7.4.3). Catalysed by adenylate kinase: LI98_07415.
4) ADP <=> ATP. ATP + NDP <=> ADP + Nucleoside triphosphate (R00331, EC 2.7.4.6). Catalysed by nucleoside-diphosphate kinase: LI98_22895.

[Guanine ribonucleotide degradation, GMP => Urate (module M00959, complete in this genome)]
1) GMP => Guanosine. GMP + H2O <=> Guanosine + Orthophosphate (R01227, EC 3.1.3.5). Catalysed by 5'-nucleotidase: LI98_12200; 5'/3'-nucleotidase: LI98_33710.
2) Guanosine <=> Guanine. Guanosine + Orthophosphate <=> Guanine + alpha-D-Ribose 1-phosphate (R02147, EC 2.4.2.1). Catalysed by purine-nucleoside phosphorylase: LI98_08495; purine-nucleoside/S-methyl-5'-thioadenosine phosphorylase / adenosine deaminase: LI98_20940.
3) Guanine => Xanthine. Guanine + H2O <=> Xanthine + Ammonia (R01676, EC 3.5.4.3). Catalysed by guanine deaminase: LI98_06465.
4) Xanthine => Urate. Reaction R02103 (LI98_03395, LI98_04325, LI98_03400, LI98_04330, LI98_03405, LI98_04335), as in step 7 of module M00958.

[Further reactions]
  Adenine <=> AMP. AMP + Diphosphate <=> Adenine + 5-Phospho-alpha-D-ribose 1-diphosphate (R00190, EC 2.4.2.7). Catalysed by adenine phosphoribosyltransferase: LI98_14760.
  Hypoxanthine => IMP. IMP + Diphosphate <=> Hypoxanthine + 5-Phospho-alpha-D-ribose 1-diphosphate (R01132, EC 2.4.2.8). Catalysed by hypoxanthine phosphoribosyltransferase: LI98_30225.
  GMP => IMP. IMP + Ammonia + NADP+ <=> GMP + NADPH + H+ (R01134, EC 1.7.1.7). Catalysed by GMP reductase: LI98_18075.
  dGTP => Deoxyguanosine. dGTP + H2O <=> Deoxyguanosine + Triphosphate (R01856, EC 3.1.5.1). Catalysed by dGTPase: LI98_22190.
  dGMP => Deoxyguanosine. dGMP + H2O <=> Deoxyguanosine + Orthophosphate (R01968, EC 3.1.3.5). Catalysed by 5'-nucleotidase: LI98_12200; 5'/3'-nucleotidase: LI98_33710.
  Deoxyguanosine <=> Guanine. Deoxyguanosine + Orthophosphate <=> Guanine + 2-Deoxy-D-ribose 1-phosphate (R01969, EC 2.4.2.1). Catalysed by purine-nucleoside phosphorylase: LI98_08495.
  Guanine => GMP. GMP + Diphosphate <=> Guanine + 5-Phospho-alpha-D-ribose 1-diphosphate (R01229, EC 2.4.2.8). Catalysed by hypoxanthine phosphoribosyltransferase: LI98_30225.
  dGMP <=> dGDP. ATP + dGMP <=> ADP + dGDP (R02090, EC 2.7.4.8). Catalysed by guanylate kinase: LI98_15190.
  Cytosine => Uracil. Cytosine + H2O <=> Uracil + Ammonia (R00974, EC 3.5.4.1). Catalysed by cytosine/creatinine deaminase: LI98_23185.
  Uracil => UMP. UMP + Diphosphate <=> Uracil + 5-Phospho-alpha-D-ribose 1-diphosphate (R00966, EC 2.4.2.9). Catalysed by uracil phosphoribosyltransferase: LI98_08460, LI98_17290; pyrimidine operon attenuation protein / uracil phosphoribosyltransferase: LI98_15150.
  UMP => Uridine. UMP + H2O <=> Uridine + Orthophosphate (R00963, EC 3.1.3.5). Catalysed by 5'-nucleotidase: LI98_12200; 5'/3'-nucleotidase: LI98_33710.
  CMP => Cytidine. CMP + H2O <=> Cytidine + Orthophosphate (R00511, EC 3.1.3.5). Catalysed by 5'-nucleotidase: LI98_12200; 5'/3'-nucleotidase: LI98_33710.
  CMP <=> CDP. ATP + CMP <=> ADP + CDP (R00512, EC 2.7.4.25). Catalysed by CMP/dCMP kinase: LI98_18585.
  Cytidine => Uridine. Cytidine + H2O <=> Uridine + Ammonia (R01878, EC 3.5.4.5). Catalysed by cytidine deaminase: LI98_08360.
  dUMP => dUDP. ATP + dUMP <=> ADP + dUDP (R02098, EC 2.7.4.9). Catalysed by dTMP kinase: LI98_09350.
  dUMP => Deoxyuridine. dUMP + H2O <=> Deoxyuridine + Orthophosphate (R02102, EC 3.1.3.5). Catalysed by 5'-nucleotidase: LI98_12200; 5'/3'-nucleotidase: LI98_33710.
  dCMP => Deoxycytidine. dCMP + H2O <=> Deoxycytidine + Orthophosphate (R01664, EC 3.1.3.5). Catalysed by 5'-nucleotidase: LI98_12200; 5'/3'-nucleotidase: LI98_33710.
  dCMP <=> dCDP. ATP + dCMP <=> ADP + dCDP (R01665, EC 2.7.4.25). Catalysed by CMP/dCMP kinase: LI98_18585.
  Deoxycytidine => Deoxyuridine. Deoxycytidine + H2O <=> Deoxyuridine + Ammonia (R02485, EC 3.5.4.5). Catalysed by cytidine deaminase: LI98_08360.
  dCTP => dUTP. dCTP + H2O <=> dUTP + Ammonia (R02325, EC 3.5.4.13). Catalysed by dCTP deaminase: LI98_03365.
  dTMP => Thymidine. dTMP + H2O <=> Thymidine + Orthophosphate (R01569, EC 3.1.3.5). Catalysed by 5'-nucleotidase: LI98_12200; 5'/3'-nucleotidase: LI98_33710.
  Thymidine <=> Thymine. Thymidine + Orthophosphate <=> Thymine + 2-Deoxy-D-ribose 1-phosphate (R01570, EC 2.4.2.4). Catalysed by thymidine phosphorylase: LI98_08365.
  dTTP => dTMP. dTTP + H2O <=> dTMP + Diphosphate (R11323, EC 3.6.1.9, 3.6.1.-). Catalysed by nucleoside triphosphate diphosphatase: LI98_26805; nucleoside triphosphate pyrophosphatase: LI98_09030.
  Inosine => Hypoxanthine. Inosine + H2O <=> Hypoxanthine + D-Ribose (R01770, EC 3.2.2.1). Catalysed by purine nucleosidase: LI98_08105.
  Adenosine <=> AMP. ATP + Adenosine <=> ADP + AMP (R00185, EC 2.7.1.20). Catalysed by adenosine kinase: LI98_21175.
  Adenosine => Adenine. Adenosine + H2O <=> Adenine + D-Ribose (R01245, EC 3.2.2.1). Catalysed by purine nucleosidase: LI98_08105.
  Adenosine <=> Adenine. Adenosine + Orthophosphate <=> Adenine + alpha-D-Ribose 1-phosphate (R01561, EC 2.4.2.1). Catalysed by purine-nucleoside phosphorylase: LI98_08495; purine-nucleoside/S-methyl-5'-thioadenosine phosphorylase / adenosine deaminase: LI98_20940.
  Xanthine => Xanthosine 5'-phosphate. Xanthosine 5'-phosphate + Diphosphate <=> Xanthine + 5-Phospho-alpha-D-ribose 1-diphosphate (R02142, EC 2.4.2.8). Catalysed by hypoxanthine phosphoribosyltransferase: LI98_30225.
  Xanthosine 5'-phosphate => Xanthosine. Xanthosine 5'-phosphate + H2O <=> Xanthosine + Orthophosphate (R02719, EC 3.1.3.5). Catalysed by 5'-nucleotidase: LI98_12200; 5'/3'-nucleotidase: LI98_33710.
  Xanthosine => Xanthine. Xanthosine + H2O <=> Xanthine + D-Ribose (R02143, EC 3.2.2.1). Catalysed by purine nucleosidase: LI98_08105.
  Xanthosine <=> Xanthine. Xanthosine + Orthophosphate <=> Xanthine + alpha-D-Ribose 1-phosphate (R02297, EC 2.4.2.1). Catalysed by purine-nucleoside phosphorylase: LI98_08495.
  ATP => AMP. ATP + H2O <=> AMP + Diphosphate (R00087, EC 3.6.1.9). Catalysed by nucleoside triphosphate diphosphatase: LI98_26805.
  GTP => GMP. GTP + H2O <=> GMP + Diphosphate (R00426, EC 3.6.1.9). Catalysed by nucleoside triphosphate diphosphatase: LI98_26805.
  UTP => UMP. UTP + H2O <=> UMP + Diphosphate (R00662, EC 3.6.1.9, 3.6.1.-). Catalysed by nucleoside triphosphate diphosphatase: LI98_26805; nucleoside triphosphate pyrophosphatase: LI98_09030.
  CTP => CMP. CTP + H2O <=> CMP + Diphosphate (R00515, EC 3.6.1.9, 3.6.1.-). Catalysed by nucleoside triphosphate diphosphatase: LI98_26805; nucleoside triphosphate pyrophosphatase: LI98_09030.
  Guanosine => Guanine. Guanosine + H2O <=> Guanine + D-Ribose (R01677, EC 3.2.2.1). Catalysed by purine nucleosidase: LI98_08105.
  XTP => Xanthosine 5'-phosphate. XTP + H2O <=> Xanthosine 5'-phosphate + Diphosphate (R02720, EC 3.6.1.66). Catalysed by XTP/dITP diphosphohydrolase: LI98_24240.
  dIDP <=> dITP. ATP + dIDP <=> ADP + dITP (R03530, EC 2.7.4.6). Catalysed by nucleoside-diphosphate kinase: LI98_22895.
  dITP => 2'-Deoxyinosine 5'-phosphate. dITP + H2O <=> 2'-Deoxyinosine 5'-phosphate + Diphosphate (R03531, EC 3.6.1.66). Catalysed by XTP/dITP diphosphohydrolase: LI98_24240.
  2'-Deoxyinosine 5'-phosphate => Deoxyinosine. 2'-Deoxyinosine 5'-phosphate + H2O <=> Deoxyinosine + Orthophosphate (R12958, EC 3.1.3.5). Catalysed by 5'-nucleotidase: LI98_12200; 5'/3'-nucleotidase: LI98_33710.
  Deoxyinosine <=> Hypoxanthine. Deoxyinosine + Orthophosphate <=> Hypoxanthine + 2-Deoxy-D-ribose 1-phosphate (R02748, EC 2.4.2.1). Catalysed by purine-nucleoside phosphorylase: LI98_08495.
  IDP <=> ITP. ATP + IDP <=> ADP + ITP (R00722, EC 2.7.4.6). Catalysed by nucleoside-diphosphate kinase: LI98_22895.
  dAMP <=> dADP. ATP + dAMP <=> ADP + dADP (R01547, EC 2.7.4.3). Catalysed by adenylate kinase: LI98_07415.
  dAMP => Deoxyadenosine. dAMP + H2O <=> Deoxyadenosine + Orthophosphate (R02088, EC 3.1.3.5). Catalysed by 5'-nucleotidase: LI98_12200; 5'/3'-nucleotidase: LI98_33710.
  Deoxyadenosine => Deoxyinosine. Deoxyadenosine + H2O <=> Deoxyinosine + Ammonia (R02556, EC 3.5.4.4). Catalysed by adenosine deaminase: LI98_08370.
  Deoxyadenosine <=> Adenine. Deoxyadenosine + Orthophosphate <=> Adenine + 2-Deoxy-D-ribose 1-phosphate (R02557, EC 2.4.2.1). Catalysed by purine-nucleoside phosphorylase: LI98_08495.

[Modules complete in this genome]
  Adenine ribonucleotide biosynthesis, IMP => ADP,ATP (M00049)
  Guanine ribonucleotide biosynthesis, IMP => GDP,GTP (M00050)
  Pyrimidine ribonucleotide biosynthesis, UMP => UDP/UTP,CDP/CTP (M00052)
  Deoxyribonucleotide biosynthesis, ADP/GDP/CDP/UDP => dATP/dGTP/dCTP/dUTP (M00053)
  Pyrimidine deoxyribonucleotide biosynthesis, UDP => dTTP (M00938)
  Guanine ribonucleotide degradation, GMP => Urate (M00959)
  Adenine ribonucleotide degradation, AMP => Urate (M00958)
